KBase model GCF_000007765.1: Lipopolysaccharide Biosynthesis / Recycling
Organism: Coxiella burnetii RSA 493
10 reactions.
The model file names no subsystems; reactions are grouped by the subsystem or pathway that their identifiers have in BiGG, VMH, KEGG or MetaCyc, so a group may be only a fragment of its pathway.

1. LPS heptose kinase I (LPS core synthesis)
   ATP + heptosyl-heptosyl-kdo2-lipidA -> ADP + 4 H+ + phospho-heptosyl-heptosyl-kdo2-lipidA  (cytosol)

2. heptosyltransferase III (LPS core synthesis)
   ADP-L-glycero-D-manno-heptose + phospho-heptosyl-heptosyl-kdo2-lipidA -> ADP + heptosyl-phospho-heptosyl-heptosyl-kdo2-lipidA  (cytosol)

3. LPS heptose kinase II (LPS core synthesis)
   ATP + heptosyl-phospho-heptosyl-heptosyl-kdo2-lipidA -> ADP + H+ + phospho-heptosyl-phospho-heptosyl-heptosyl-kdo2-lipidA  (cytosol)

4. 3-deoxy-D-manno-octulosonic acid transferase III (LPS core biosynthesis)
   CMP-KDO + phospho-heptosyl-phospho-heptosyl-heptosyl-kdo2-lipidA -> CMP + H+ + kdo-phospho-heptosyl-phospho-heptosyl-heptosyl-kdo2-lipidA  (cytosol)

5. rhamnosyltransferase I (LPS core biosynthesis)
   4 H+ + dTDP-rhamnose + kdo-phospho-heptosyl-phospho-heptosyl-heptosyl-kdo2-lipidA -> dTDP + inner core oligosaccharide lipid A  (cytosol)

6. glucosyltransferase I (LPS core synthesis)
   UDP-glucose + inner core oligosaccharide lipid A -> UDP + 4 H+ + glucosyl-inner core oligosaccharide lipid A  (cytosol)

7. galactosyltransferase I (LPS core synthesis)
   UDP-glucose + glucosyl-inner core oligosaccharide lipid A -> UDP + galactosyl-glucosyl-inner core oligosaccharide lipid A  (cytosol)

8. glucosyltransferase II (LPS core synthesis)
   UDP-glucose + galactosyl-glucosyl-inner core oligosaccharide lipid A -> UDP + glucosyl-galactosyl-glucosyl-inner core oligosaccharide lipid A  (cytosol)

9. glucosyltransferase III (LPS core synthesis)
   UDP-glucose + glucosyl-galactosyl-glucosyl-inner core oligosaccharide lipid A -> UDP + glucosyl-glucosyl-galactosyl-glucosyl-inner core oligosaccharide lipid A  (cytosol)

10. heptosyltransferase IV (LPS core synthesis)
   ADP-L-glycero-D-manno-heptose + glucosyl-glucosyl-galactosyl-glucosyl-inner core oligosaccharide lipid A -> ADP + core oligosaccharide lipid A  (cytosol)